SRR9221915.asm1 (Gibbons-Lab/2021_microbiome_course_data): Alternate Carbon and Nitrogen source, D Amino acids Metabolism
Organism: an organism or community that the file does not name
3 reactions and 1 gene.
The model file names no subsystems; reactions are grouped by the subsystem or pathway that their identifiers have in BiGG, VMH, KEGG or MetaCyc, so a group may be only a fragment of its pathway.

1. D Amino acid dehydrogenase  arg D (DAAD2)
   D-Arginine + FAD + H2O → 2-Oxoarginine + FADH2 + Ammonium  (cytosol)

2. Cysteine racemase (DLCYSR)
   L-Cysteine ⇌ D-Cysteine  (cytosol)
   Genes: k141_39_156

3. Methionine racemase (DLMETR)
   L-Methionine ⇌ D-Methionine  (cytosol)
   Genes: k141_39_156